One subsystem of 2702.516 (emmamglass/bacterialvaginosis_interactions), a genome-scale metabolic model of Gardnerella vaginalis: 61 reactions.
The model file names no subsystems; reactions are grouped by the subsystem or pathway that their identifiers have in BiGG, VMH, KEGG or MetaCyc, so a group may be only a fragment of its pathway.

1. Fructoselysine transport via proton symport (periplasm)
   fructoselysine [extracellular] + H+ [extracellular] <=> fructoselysine [cytosol] + H+ [cytosol]

2. fructoselysine transporter via diffusion (extracellular)
   fructoselysine [extracellular] <=> fructoselysine [cytosol]

3. 3Mop Reversible Trasport
   3MOP [extracellular] <=> 3MOP [cytosol]

4. Oxaloacetate Decarboxylase (na pump)
   Oxaloacetate [extracellular] + 2 Na+ [extracellular] + H+ [extracellular] <=> 2 Na+ [cytosol] + CO2 [cytosol] + Pyruvate [cytosol]

5. Dipeptide transport (met-ala)
   L-met-L-ala [extracellular] <=> L-met-L-ala [cytosol]

6. fatty acid peroxisomal transport via ABC system
   Tetradecenoyl-CoA [extracellular] + H2O [extracellular] + ATP [cytosol] <=> Tetradecenoyl-CoA [cytosol] + ADP [cytosol] + Phosphate [cytosol] + H+ [cytosol]

7. catechol transport via diffusion (extracellular to periplasm)
   Catechol [extracellular] <=> Catechol [cytosol]

8. Mitochondrial thiamine pyrophosphate carrier 1
   TPP [extracellular] <=> TPP [cytosol]

9. UDP-N-acetyl-D-glucosamine transport via diffusion (extracellular to periplasm)
   UDP-N-acetylglucosamine [extracellular] <=> UDP-N-acetylglucosamine [cytosol]

10. squalene endoplamic reticular transport
   Supraene [extracellular] <=> Supraene [cytosol]

11. Fe (III) Reductase (methylmenaquinone 7: 2H per 2 e-)
   2 fe3 [extracellular] + methymenaquinol 7 [extracellular] <=> 2 Fe2+ [cytosol] + methylmenaquinone 7 [cytosol] + 2 H+ [cytosol]

12. Co(III) Reductase: S. oneidensis
   2 Co3+ [extracellular] + methymenaquinol 7 [extracellular] <=> 2 H+ [cytosol] + 2 Co2+ [cytosol] + methylmenaquinone 7 [cytosol]

13. cobalt (Co+2) transport via diffusion (extracellular to periplasm)
   Co2+ [extracellular] <=> Co2+ [cytosol]

14. Sulfite Reductase (methylmenaquinone)
   Sulfite [extracellular] + 3 methymenaquinol 7 [extracellular] <=> 3 H2O [cytosol] + H2S [cytosol] + 3 methylmenaquinone 7 [cytosol]

15. Tetrathionate Reductase
   Tetrathionate [extracellular] + methymenaquinol 7 [extracellular] <=> 2 H2S2O3 [cytosol] + methylmenaquinone 7 [cytosol]

16. Intracellular_FADH2_transport
   FADH2 [extracellular] <=> FADH2 [cytosol]

17. dAMP transport via diffusion (extracellular to periplasm)
   dAMP [extracellular] <=> dAMP [cytosol]

18. manganese transport in via permease (no H+)
   Mn2+ [extracellular] <=> Mn2+ [cytosol]

19. Trans-Rxnavi-26433.Ce.Brachyexp.Cpd0-1133_Cpd0-1133
   Celloheptaose [extracellular] <=> Celloheptaose [cytosol]

20. Acyl-[acyl-carrier-protein] transporter, mitochondrial
   Acetyl-ACP [extracellular] <=> Acetyl-ACP [cytosol]

21. Dipeptide transport (ala-leu)
   L-ala-L-leu [extracellular] <=> L-ala-L-leu [cytosol]

22. Chloride/Proton Antiport
   2 Cl- [extracellular] + H+ [extracellular] <=> H+ [cytosol] + 2 Cl- [cytosol]

23. 5-Methyltetrahydrofolate mitochondrial transport via diffusion
   5-Methyltetrahydrofolate [extracellular] <=> 5-Methyltetrahydrofolate [cytosol]

24. all-trans-Octaprenyl diphosphate
   Farnesylfarnesylgeraniol [extracellular] <=> Farnesylfarnesylgeraniol [cytosol]

25. rxn11316
   3-Methyl-2-oxobutanoate [extracellular] <=> 3-Methyl-2-oxobutanoate [cytosol]

26. farnesyl diphosphate transport (mitochondrial)
   Farnesyldiphosphate [extracellular] <=> Farnesyldiphosphate [cytosol]

27. magnesium transport in/out via permease (no H+), EC 1.A.35.-.-
   Mg [extracellular] <=> Mg [cytosol]

28. TRANS-RXN0-480.cp
   Selenocysteine [extracellular] <=> Selenocysteine [cytosol]

29. Dipeptide transport (ala-his)
   L-ala-L-his [extracellular] <=> L-ala-L-his [cytosol]

30. calcium (Ca+2) transport via diffusion (extracellular to periplasm)
   Ca2+ [extracellular] <=> Ca2+ [cytosol]

31. LalaDgluMdapDala (pentapeptide) transport via diffusion (extracellular to periplasm)
   L-alanine-D-glutamate-meso-2,6-diaminoheptanedioate-D-alanine [extracellular] <=> L-alanine-D-glutamate-meso-2,6-diaminoheptanedioate-D-alanine [cytosol]

32. Transport of dethiobiotin, mitochondrial
   Dethiobiotin [extracellular] <=> Dethiobiotin [cytosol]

33. Dipeptide transport (ala-gln)
   L-ala-L-gln [extracellular] <=> L-ala-L-gln [cytosol]

34. Trans-Rxnbwi-115486.Ce.Maizeexp.D-Ala-D-Ala_D-Ala-D-Ala
   Ala-Ala [extracellular] <=> Ala-Ala [cytosol]

35. Acyl-[acyl-carrier-protein] transporter
   hexadecanoyl-acp [extracellular] <=> hexadecanoyl-acp [cytosol]

36. -
   Malonyl-CoA [extracellular] <=> Malonyl-CoA [cytosol]

37. sulfate transport exchange via proton symport
   H+ [extracellular] + Sulfite [extracellular] <=> H+ [cytosol] + Sulfite [cytosol]

38. sphinganine 1-phosphate endoplasmic reticular transport
   Sphinganine 1-phosphate [extracellular] <=> Sphinganine 1-phosphate [cytosol]

39. fatty acid peroxisomal transport
   tetracosanoate [extracellular] <=> tetracosanoate [cytosol]

40. JM_Cre_733
   Citrate [extracellular] + Oxaloacetate [extracellular] + H+ [extracellular] <=> Oxaloacetate [cytosol] + H+ [cytosol] + Citrate [cytosol]

41. L-Prolinylglycine transport via diffusion (extracellular to periplasm)
   L-Prolinylglycine [extracellular] <=> L-Prolinylglycine [cytosol]

42. TRANS-RXN0-479.cp
   Selenite [extracellular] + H2O [extracellular] + ATP [cytosol] <=> ADP [cytosol] + Phosphate [cytosol] + H+ [cytosol] + Selenite [cytosol]

43. Aspartate:Na+ symporter
   L-Aspartate [extracellular] + Na+ [extracellular] <=> L-Aspartate [cytosol] + Na+ [cytosol]

44. Cotransport of L-methionine and H+
   2 L-Methionine [extracellular] + 2 H+ [extracellular] <=> 2 L-Methionine [cytosol] + 2 H+ [cytosol]

45. Cotransport of L-phenylalanine and H+
   2 L-Phenylalanine [extracellular] + 2 H+ [extracellular] <=> 2 L-Phenylalanine [cytosol] + 2 H+ [cytosol]

46. L-Valine Transport In Via Sodium Symport
   L-Valine [extracellular] + Na+ [extracellular] <=> L-Valine [cytosol] + Na+ [cytosol]

47. Cotransport of L-serine and H+
   2 L-Serine [extracellular] + 2 H+ [extracellular] <=> 2 L-Serine [cytosol] + 2 H+ [cytosol]

48. sodium independent glutamine/arginine exchange
   L-Arginine [extracellular] + L-Glutamine [extracellular] <=> L-Arginine [cytosol] + L-Glutamine [cytosol]

49. Cotransport of L-cysteine and H+
   2 H+ [extracellular] + 2 L-Cysteine [extracellular] <=> 2 H+ [cytosol] + 2 L-Cysteine [cytosol]

50. L-Lysine Transport Out Via Proton Antiport Reversible
   L-Lysine [extracellular] + H+ [extracellular] <=> L-Lysine [cytosol] + H+ [cytosol]

51. tryptophan uptake
   L-Tryptophan [extracellular] <=> L-Tryptophan [cytosol]

52. ATP phosphohydrolase (polar-amino-acid-importing), EC 3.6.3.21
   H2O [extracellular] + ATP [cytosol] + L-Tyrosine [extracellular] => ADP [cytosol] + Phosphate [cytosol] + H+ [cytosol] + L-Tyrosine [cytosol]

53. Cotransport of L-histidine and H+
   2 H+ [extracellular] + 2 L-Histidine [extracellular] <=> 2 H+ [cytosol] + 2 L-Histidine [cytosol]

54. Atp Phosphohydrolase (Polar-Amino-Acid-Importing), EC 3.6.3.21
   L-Threonine [extracellular] + H2O [extracellular] + ATP [cytosol] => ADP [cytosol] + Phosphate [cytosol] + H+ [cytosol] + L-Threonine [cytosol]

55. L-asparagine transport via ABC system (periplasm), EC 3.6.3.21
   H2O [extracellular] + ATP [cytosol] + L-Asparagine [extracellular] => ADP [cytosol] + Phosphate [cytosol] + H+ [cytosol] + L-Asparagine [cytosol]

56. D-Glucose Transport Via Pep:Pyr Pts
   D-Glucose [extracellular] + Phosphoenolpyruvate [cytosol] => Pyruvate [cytosol] + D-glucose-6-phosphate [cytosol]

57. Cotransport of L-leucine and H+
   2 H+ [extracellular] + 2 L-Leucine [extracellular] <=> 2 H+ [cytosol] + 2 L-Leucine [cytosol]

58. Cotransport of L-alanine and H+
   2 L-Alanine [extracellular] + 2 H+ [extracellular] <=> 2 L-Alanine [cytosol] + 2 H+ [cytosol]

59. -
   L-Glutamate [extracellular] + L-Proline [extracellular] <=> L-Glutamate [cytosol] + L-Proline [cytosol]

60. Cotransport of L-glycine and H+
   2 Glycine [extracellular] + 2 H+ [extracellular] <=> 2 Glycine [cytosol] + 2 H+ [cytosol]

61. Nonpolar-Amino-Acid-Transporting Atpase, EC 3.6.3.22
   L-Isoleucine [extracellular] + H2O [extracellular] + ATP [cytosol] => ADP [cytosol] + Phosphate [cytosol] + H+ [cytosol] + L-Isoleucine [cytosol]

Subsystem: Transport